Reactions with no subsystem in an organism or community that the file does not name
Subsystem of Polycyclic aromatic hydrocarbon degradation (AlexandruMihai18/Cellular-Signaling-Benchmark), a genome-scale metabolic model of an organism or community that the file does not name. It holds 2 reactions.

1. rn:R11540 (rnR11540)
   C21451 => C21450  (polycyclic aromatic hydrocarbon degradation)

2. rn:R11541 (rnR11541)
   C21450 => Terephthalate  (polycyclic aromatic hydrocarbon degradation)